Transport, Inner Membrane in Fusobacterium mortiferum ATCC 9817
Subsystem of EMBL GEMs Fusobacterium mortiferum ATCC 9817, a genome-scale metabolic model of Fusobacterium mortiferum ATCC 9817. It holds 122 reactions and 55 genes.
The model file names no subsystems; reactions are grouped by the subsystem or pathway that their identifiers have in BiGG, VMH, KEGG or MetaCyc, so a group may be only a fragment of its pathway.

1. 1,2 diacylglycerol transport via flipping (periplasm to cytoplasm, n-C12:0) (12DGR120tipp)
   1,2-Diacyl-sn-glycerol (didodecanoyl, n-C12:0) [periplasm] -> 1,2-Diacyl-sn-glycerol (didodecanoyl, n-C12:0) [cytosol]

2. 1,2 diacylglycerol transport via flipping (periplasm to cytoplasm, n-C14:0) (12DGR140tipp)
   1,2-Diacyl-sn-glycerol (ditetradecanoyl, n-C14:0) [periplasm] -> 1,2-Diacyl-sn-glycerol (ditetradecanoyl, n-C14:0) [cytosol]

3. 1,2 diacylglycerol transport via flipping (periplasm to cytoplasm, n-C14:1) (12DGR141tipp)
   1,2-Diacyl-sn-glycerol (ditetradec-7-enoyl, n-C14:1) [periplasm] -> 1,2-Diacyl-sn-glycerol (ditetradec-7-enoyl, n-C14:1) [cytosol]

4. 1,2 diacylglycerol transport via flipping (periplasm to cytoplasm, n-C16:0) (12DGR160tipp)
   1,2-Diacyl-sn-glycerol (dihexadecanoyl, n-C16:0) [periplasm] -> 1,2-Diacyl-sn-glycerol (dihexadecanoyl, n-C16:0) [cytosol]

5. 1,2 diacylglycerol transport via flipping (periplasm to cytoplasm, n-C16:1) (12DGR161tipp)
   1,2-Diacyl-sn-glycerol (dihexadec-9-enoyl, n-C16:1) [periplasm] -> 1,2-Diacyl-sn-glycerol (dihexadec-9-enoyl, n-C16:1) [cytosol]

6. 1,2 diacylglycerol transport via flipping (periplasm to cytoplasm, n-C18:0) (12DGR180tipp)
   1,2-Diacyl-sn-glycerol (dioctadecanoyl, n-C18:0) [periplasm] -> 1,2-Diacyl-sn-glycerol (dioctadecanoyl, n-C18:0) [cytosol]

7. 1,2 diacylglycerol transport via flipping (periplasm to cytoplasm, n-C18:1) (12DGR181tipp)
   1,2-Diacyl-sn-glycerol (dioctadec-11-enoyl, n-C18:1) [periplasm] -> 1,2-Diacyl-sn-glycerol (dioctadec-11-enoyl, n-C18:1) [cytosol]

8. (R)-Propane-1,2-diol facilitated transport (periplasm) (12PPDRtpp)
   (R)-Propane-1,2-diol [periplasm] <-> (R)-Propane-1,2-diol [cytosol]

9. 2-Acyl-sn-glycero-3-phosphoethanolamine (n-C12:0) transporter via facilitated diffusion (periplasm) (2AGPE120tipp)
   2-Acyl-sn-glycero-3-phosphoethanolamine (n-C12:0) [periplasm] -> 2-Acyl-sn-glycero-3-phosphoethanolamine (n-C12:0) [cytosol]

10. 2-Acyl-sn-glycero-3-phosphoethanolamine (n-C14:0) transporter via facilitated diffusion (periplasm) (2AGPE140tipp)
   2-Acyl-sn-glycero-3-phosphoethanolamine (n-C14:0) [periplasm] -> 2-Acyl-sn-glycero-3-phosphoethanolamine (n-C14:0) [cytosol]

11. 2-Acyl-sn-glycero-3-phosphoethanolamine (n-C14:1) transporter via facilitated diffusion (periplasm) (2AGPE141tipp)
   2-Acyl-sn-glycero-3-phosphoethanolamine (n-C14:1) [periplasm] -> 2-Acyl-sn-glycero-3-phosphoethanolamine (n-C14:1) [cytosol]

12. 2-Acyl-sn-glycero-3-phosphoethanolamine (n-C16:0) transporter via facilitated diffusion (periplasm) (2AGPE160tipp)
   2-Acyl-sn-glycero-3-phosphoethanolamine (n-C16:0) [periplasm] -> 2-Acyl-sn-glycero-3-phosphoethanolamine (n-C16:0) [cytosol]

13. 2-Acyl-sn-glycero-3-phosphoethanolamine (n-C16:1) transporter via facilitated diffusion (periplasm) (2AGPE161tipp)
   2-Acyl-sn-glycero-3-phosphoethanolamine (n-C16:1) [periplasm] -> 2-Acyl-sn-glycero-3-phosphoethanolamine (n-C16:1) [cytosol]

14. 2-Acyl-sn-glycero-3-phosphoethanolamine (n-C18:0) transporter via facilitated diffusion (periplasm) (2AGPE180tipp)
   2-Acyl-sn-glycero-3-phosphoethanolamine (n-C18:0) [periplasm] -> 2-Acyl-sn-glycero-3-phosphoethanolamine (n-C18:0) [cytosol]

15. 2-Acyl-sn-glycero-3-phosphoethanolamine (n-C18:1) transporter via facilitated diffusion (periplasm) (2AGPE181tipp)
   2-Acyl-sn-glycero-3-phosphoethanolamine (n-C18:1) [periplasm] -> 2-Acyl-sn-glycero-3-phosphoethanolamine (n-C18:1) [cytosol]

16. 2-Acyl-sn-glycero-3-phosphoglycerol (n-C12:0) transporter via facilitated diffusion (periplasm) (2AGPG120tipp)
   2-Acyl-sn-glycero-3-phosphoglycerol (n-C12:0) [periplasm] -> 2-Acyl-sn-glycero-3-phosphoglycerol (n-C12:0) [cytosol]

17. 2-Acyl-sn-glycero-3-phosphoglycerol (n-C14:0) transporter via facilitated diffusion (periplasm) (2AGPG140tipp)
   2-Acyl-sn-glycero-3-phosphoglycerol (n-C14:0) [periplasm] -> 2-Acyl-sn-glycero-3-phosphoglycerol (n-C14:0) [cytosol]

18. 2-Acyl-sn-glycero-3-phosphoglycerol (n-C14:1) transporter via facilitated diffusion (periplasm) (2AGPG141tipp)
   2-Acyl-sn-glycero-3-phosphoglycerol (n-C14:1) [periplasm] -> 2-Acyl-sn-glycero-3-phosphoglycerol (n-C14:1) [cytosol]

19. 2-Acyl-sn-glycero-3-phosphoglycerol (n-C16:0) transporter via facilitated diffusion (periplasm) (2AGPG160tipp)
   2-Acyl-sn-glycero-3-phosphoglycerol (n-C16:0) [periplasm] -> 2-Acyl-sn-glycero-3-phosphoglycerol (n-C16:0) [cytosol]

20. 2-Acyl-sn-glycero-3-phosphoglycerol (n-C16:1) transporter via facilitated diffusion (periplasm) (2AGPG161tipp)
   2-Acyl-sn-glycero-3-phosphoglycerol (n-C16:1) [periplasm] -> 2-Acyl-sn-glycero-3-phosphoglycerol (n-C16:1) [cytosol]

21. 2-Acyl-sn-glycero-3-phosphoglycerol (n-C18:0) transporter via facilitated diffusion (periplasm) (2AGPG180tipp)
   2-Acyl-sn-glycero-3-phosphoglycerol (n-C18:0) [periplasm] -> 2-Acyl-sn-glycero-3-phosphoglycerol (n-C18:0) [cytosol]

22. 2-Acyl-sn-glycero-3-phosphoglycerol (n-C18:1) transporter via facilitated diffusion (periplasm) (2AGPG181tipp)
   2-Acyl-sn-glycero-3-phosphoglycerol (n-C18:1) [periplasm] -> 2-Acyl-sn-glycero-3-phosphoglycerol (n-C18:1) [cytosol]

23. H+/Isovalerate symport (periplasm) (3MBt2pp)
   H+ [periplasm] + 3-Methylbutanoic acid [periplasm] -> H+ [cytosol] + 3-Methylbutanoic acid [cytosol]

24. 3OXOADPt LPAREN pp RPAREN (3OXOADPt_pp)
   H+ [periplasm] + 3-Oxoadipate [periplasm] <-> H+ [cytosol] + 3-Oxoadipate [cytosol]

25. 4 hydroxyphenylacetate transport in via proton symport periplasm (4HOXPACt2pp)
   H+ [periplasm] + 4-Hydroxyphenylacetate [periplasm] -> H+ [cytosol] + 4-Hydroxyphenylacetate [cytosol]
   Genes: C4N19_RS12985 [WP_005886524_1]

26. Acetoacetate transport via proton symport  (periplasm) (ACACt2pp)
   Acetoacetate [periplasm] + H+ [periplasm] <-> Acetoacetate [cytosol] + H+ [cytosol]
   Genes: C4N19_RS02715 [WP_005886250_1]

27. N-Acetyl-D-glucosamine transport via PEP:Pyr PTS  (periplasm) (ACGAptspp)
   Phosphoenolpyruvate [cytosol] + N-Acetyl-D-glucosamine [periplasm] -> N-Acetyl-D-glucosamine 6-phosphate [cytosol] + Pyruvate [cytosol]
   Genes: WP_005884623.1 and nagE [WP_005886249_1]

28. Pyruvate reversible transport via proton symport (periplasm) (PYRt2rpp)
   H+ [periplasm] + Pyruvate [periplasm] <-> H+ [cytosol] + Pyruvate [cytosol]

29. Na+/Acetate symport (periplasm) (ACt4pp)
   Acetate [periplasm] + Sodium [periplasm] <-> Acetate [cytosol] + Sodium [cytosol]

30. Adenine transport via proton symport (reversible) (periplasm) (ADEt2rpp)
   Adenine [periplasm] + H+ [periplasm] <-> Adenine [cytosol] + H+ [cytosol]
   Genes: C4N19_RS12260 [WP_005886759_1]

31. L-alanine transport in via sodium symport (periplasm) (ALAt4pp)
   L-Alanine [periplasm] + Sodium [periplasm] -> L-Alanine [cytosol] + Sodium [cytosol]
   Genes: WP_040493461.1

32. Aspartate transport via proton symport (2 H) (periplasm) (ASPt2_2pp)
   L-Aspartate [periplasm] + 2 H+ [periplasm] -> L-Aspartate [cytosol] + 2 H+ [cytosol]
   Genes: C4N19_RS12935 [WP_005886545_1]

33. Butyrate transport via proton symport, reversible (periplasm) (BUTt2rpp)
   Butyrate (n-C4:0) [periplasm] + H+ [periplasm] <-> Butyrate (n-C4:0) [cytosol] + H+ [cytosol]
   Genes: C4N19_RS02715 [WP_005886250_1]

34. Cellobiose transport via PEPPyr PTS (CELBpts)
   Phosphoenolpyruvate [cytosol] + Cellobiose [extracellular space] -> Pyruvate [cytosol] + 6pgg c [cytosol]
   Genes: (celB [WP_005883311_1] and ptsP [WP_005883749_1] and C4N19_RS05120 [WP_005883750_1]) or (celB [WP_005883311_1] and ptsP [WP_005883749_1] and C4N19_RS05120 [WP_005883750_1] and C4N19_RS13025 [WP_005886508_1] and C4N19_RS13010 [WP_005886513_1])

35. CO2 transporter via diffusion (periplasm) (CO2tpp)
   CO2 [periplasm] <-> CO2 [cytosol]
   Genes: none (spontaneous)

36. L-cysteine uptake via ABC system (periplasm) (CYSabcpp), EC 3.6.3.21
   ATP [cytosol] + H2O [cytosol] + L-Cysteine [periplasm] -> ADP [cytosol] + L-Cysteine [cytosol] + H+ [cytosol] + Phosphate [cytosol]
   Genes: C4N19_RS09190 [WP_005885575_1] and C4N19_RS09185 [WP_005885577_1] and C4N19_RS09180 [WP_005885579_1]

37. D-alanine transport in via proton symport (periplasm) (DALAt2pp)
   D-Alanine [periplasm] + H+ [periplasm] -> D-Alanine [cytosol] + H+ [cytosol]

38. D-arabinose transport via proton antiport (periplasm) (DARBt3ipp)
   H+ [periplasm] + D Arabinose [cytosol] -> H+ [cytosol] + D Arabinose [periplasm]
   Genes: C4N19_RS08050 [WP_005884805_1]

39. Ethanol reversible transport via diffusion (periplasm) (ETOHtrpp)
   Ethanol [periplasm] <-> Ethanol [cytosol]
   Genes: none (spontaneous)

40. Iron (II) transport via ABC system (GTP) (periplasm) (FE2Gabcpp)
   GTP [cytosol] + H2O [cytosol] + Fe2+ [periplasm] -> Fe2+ [cytosol] + GDP [cytosol] + H+ [cytosol] + Phosphate [cytosol]
   Genes: era [WP_005883298_1]

41. Iron (III) transport via ABC system (GTP) (periplasm) (FE3Gabcpp)
   GTP [cytosol] + H2O [cytosol] + Fe3+ [periplasm] -> Fe3+ [cytosol] + GDP [cytosol] + H+ [cytosol] + Phosphate [cytosol]
   Genes: era [WP_005883298_1]

42. Enterochelin transport2 via ABC system periplasm (FEENTER2tpp)
   ATP [cytosol] + Enterochelin [cytosol] + H2O [cytosol] -> ADP [cytosol] + H+ [cytosol] + Phosphate [cytosol] + Enterochelin [periplasm]
   Genes: C4N19_RS00720 [WP_005883139_1]

43. D-fructose transport via PEP:Pyr PTS (periplasm) (FRUptspp)
   Phosphoenolpyruvate [cytosol] + D-Fructose [periplasm] -> D-Fructose 1-phosphate [cytosol] + Pyruvate [cytosol]
   Genes: (C4N19_RS04455 [WP_005883517_1] and WP_005884623.1 and WP_005884624.1) or (C4N19_RS04455 [WP_005883517_1] and C4N19_RS05120 [WP_005883750_1] and WP_005884623.1 and WP_005884624.1)

44. D-fructuronate transport via proton symport, reversible (periplasm) (FRUURt2rpp)
   D-Fructuronate [periplasm] + H+ [periplasm] <-> D-Fructuronate [cytosol] + H+ [cytosol]

45. Fumarate transport via proton symport (2 H) (periplasm) (FUMt2_2pp)
   Fumarate [periplasm] + 2 H+ [periplasm] -> Fumarate [cytosol] + 2 H+ [cytosol]
   Genes: C4N19_RS12935 [WP_005886545_1]

46. Succinate:fumarate antiporter (periplasm) (SUCFUMtpp)
   Succinate [cytosol] + Fumarate [periplasm] <-> Fumarate [cytosol] + Succinate [periplasm]
   Genes: dcuC [WP_005886001_1]

47. Succinate transport via proton symport (2 H) (periplasm) (SUCCt2_2pp)
   2 H+ [periplasm] + Succinate [periplasm] -> 2 H+ [cytosol] + Succinate [cytosol]
   Genes: C4N19_RS12935 [WP_005886545_1]

48. Succinate transport out via proton antiport (periplasm) (SUCCt3pp)
   Succinate [cytosol] + H+ [periplasm] -> H+ [cytosol] + Succinate [periplasm]

49. Fumarate transport via proton symport (3 H) (periplasm) (FUMt2_3pp)
   Fumarate [periplasm] + 3 H+ [periplasm] -> Fumarate [cytosol] + 3 H+ [cytosol]
   Genes: dcuC [WP_005886001_1]

50. D-galactose transport via ABC system (periplasm) (GALabcpp), EC 3.6.3.17
   ATP [cytosol] + H2O [cytosol] + D-Galactose [periplasm] -> ADP [cytosol] + D-Galactose [cytosol] + H+ [cytosol] + Phosphate [cytosol]
   Genes: mglA [WP_005883834_1] and mglC [WP_005883836_1] and mglB [WP_040493563_1]

51. D-galacturonate transport via proton symport, reversible (periplasm) (GALURt2rpp)
   D-Galacturonate [periplasm] + H+ [periplasm] <-> D-Galacturonate [cytosol] + H+ [cytosol]

52. D-glucose transport via ABC system (periplasm) (GLCabcpp), EC 3.6.3.17
   ATP [cytosol] + H2O [cytosol] + D-Glucose [periplasm] -> ADP [cytosol] + D-Glucose [cytosol] + H+ [cytosol] + Phosphate [cytosol]
   Genes: mglA [WP_005883834_1] and mglC [WP_005883836_1] and mglB [WP_040493563_1]

53. D-gluconate transport via proton symport, reversible (periplasm) (GLCNt2rpp)
   D-Gluconate [periplasm] + H+ [periplasm] <-> D-Gluconate [cytosol] + H+ [cytosol]

54. D-glucuronate transport via proton symport, reversible (periplasm) (GLCURt2rpp)
   D-Glucuronate [periplasm] + H+ [periplasm] <-> D-Glucuronate [cytosol] + H+ [cytosol]
   Genes: C4N19_RS05835 [WP_005883989_1]

55. Na+/glutamate symport (periplasm) (GLUt4pp)
   L-Glutamate [periplasm] + Sodium [periplasm] -> L-Glutamate [cytosol] + Sodium [cytosol]
   Genes: gltS [WP_005883706_1]

56. Glycerol transport via channel (periplasm) (GLYCtpp)
   Glycerol [cytosol] <-> Glycerol [periplasm]
   Genes: none (spontaneous)

57. Glycine transport in via sodium symport (periplasm) (GLYt4pp)
   Glycine [periplasm] + Sodium [periplasm] -> Glycine [cytosol] + Sodium [cytosol]
   Genes: WP_040493461.1

58. Guanine transport in via proton symport (periplasm) (GUAt2pp)
   Guanine [periplasm] + H+ [periplasm] -> Guanine [cytosol] + H+ [cytosol]
   Genes: C4N19_RS02800 [WP_005885994_1]

59. H2O transport via diffusion (periplasm) (H2Otpp)
   H2O [periplasm] <-> H2O [cytosol]
   Genes: none (spontaneous)

60. Hydrogen transport diffusion (periplasm) (H2tpp)
   H2 [periplasm] <-> H2 [cytosol]
   Genes: none (spontaneous)

61. Hexanoate transport via proton symport, reversible (periplasm) (HEXt2rpp)
   H+ [periplasm] + Hexanoate (n-C6:0) [periplasm] <-> H+ [cytosol] + Hexanoate (n-C6:0) [cytosol]
   Genes: C4N19_RS02715 [WP_005886250_1]

62. Hypoxanthine transport in via proton symport (periplasm) (HXANt2pp)
   H+ [periplasm] + Hypoxanthine [periplasm] -> H+ [cytosol] + Hypoxanthine [cytosol]
   Genes: C4N19_RS02800 [WP_005885994_1]

63. L-isoleucine reversible transport via proton symport (periplasm) (ILEt2rpp)
   H+ [periplasm] + L-Isoleucine [periplasm] <-> H+ [cytosol] + L-Isoleucine [cytosol]

64. Na+/myo-inositol symporter (periplasm) (INOSTt4pp)
   Myo-Inositol [periplasm] + Sodium [periplasm] -> Myo-Inositol [cytosol] + Sodium [cytosol]
   Genes: WP_005884125.1

65. KDO(2)-lipid IV A transport via ABC system (periplasm) (K2L4Aabcpp)
   ATP [cytosol] + H2O [cytosol] + KDO(2)-lipid IV(A) [cytosol] -> ADP [cytosol] + H+ [cytosol] + Phosphate [cytosol] + KDO(2)-lipid IV(A) [periplasm]
   Genes: C4N19_RS00715 [WP_005883141_1] or C4N19_RS12490 [WP_005886674_1]

66. L-alanyl-L-glutamate transport in via proton symport (periplasm) (LALALGLUtpp)
   L-alanine-L-glutamate [periplasm] + H+ [periplasm] -> L-alanine-L-glutamate [cytosol] + H+ [cytosol]
   Genes: C4N19_RS08550 [WP_005884973_1]

67. L-leucine reversible transport via proton symport (periplasm) (LEUt2rpp)
   H+ [periplasm] + L-Leucine [periplasm] <-> H+ [cytosol] + L-Leucine [cytosol]

68. L-lysine transport out via proton antiport (cytoplasm to periplasm) (LYSt3pp)
   L-Lysine [cytosol] + H+ [periplasm] -> H+ [cytosol] + L-Lysine [periplasm]
   Genes: C4N19_RS05080 [WP_005883741_1]

69. Malate transport via proton symport (2 H) (periplasm) (MALt2_2pp)
   2 H+ [periplasm] + L-Malate [periplasm] -> 2 H+ [cytosol] + L-Malate [cytosol]
   Genes: C4N19_RS12935 [WP_005886545_1]

70. 2-O-alpha-mannosyl-D-glycerate transport via PEP:Pyr PTS (periplasm) (MANGLYCptspp)
   Phosphoenolpyruvate [cytosol] + 2(alpha-D-Mannosyl)-D-glycerate [periplasm] -> 2(alpha-D-Mannosyl-6-phosphate)-D-glycerate [cytosol] + Pyruvate [cytosol]
   Genes: (C4N19_RS04445 [WP_005883513_1] and WP_005884623.1 and WP_005884624.1) or (WP_005884623.1 and WP_005884624.1 and C4N19_RS01965 [WP_005885944_1])

71. Melibiose transport in via symport (periplasm) (MELIBt2pp)
   H+ [periplasm] + Melibiose [periplasm] -> H+ [cytosol] + Melibiose [cytosol]
   Genes: C4N19_RS00745 [WP_005883129_1] or melB [WP_005884426_1]

72. Methanol reversible transport via diffusion (periplasm) (MEOHtrpp)
   Methanol [periplasm] <-> Methanol [cytosol]
   Genes: none (spontaneous)

73. Nickel transport out via antiport (periplasm) (NI2t4pp)
   Nickel [cytosol] + H+ [periplasm] + Potassium [periplasm] -> H+ [cytosol] + Potassium [cytosol] + Nickel [periplasm]

74. Phosphatidate transport via ABC system (n-C12:0, periplasm) (PA120abcpp)
   ATP [cytosol] + H2O [cytosol] + 1,2-didodecanoyl-sn-glycerol 3-phosphate [cytosol] -> ADP [cytosol] + H+ [cytosol] + Phosphate [cytosol] + 1,2-didodecanoyl-sn-glycerol 3-phosphate [periplasm]
   Genes: C4N19_RS00715 [WP_005883141_1] or C4N19_RS12490 [WP_005886674_1]

75. Phosphatidate transport via ABC system (n-C14:0, periplasm) (PA140abcpp)
   ATP [cytosol] + H2O [cytosol] + 1,2-ditetradecanoyl-sn-glycerol 3-phosphate [cytosol] -> ADP [cytosol] + H+ [cytosol] + Phosphate [cytosol] + 1,2-ditetradecanoyl-sn-glycerol 3-phosphate [periplasm]
   Genes: C4N19_RS00715 [WP_005883141_1] or C4N19_RS12490 [WP_005886674_1]

76. Phosphatidate transport via ABC system (n-C14:1, periplasm) (PA141abcpp)
   ATP [cytosol] + H2O [cytosol] + 1,2-ditetradec-7-enoyl-sn-glycerol 3-phosphate [cytosol] -> ADP [cytosol] + H+ [cytosol] + Phosphate [cytosol] + 1,2-ditetradec-7-enoyl-sn-glycerol 3-phosphate [periplasm]
   Genes: C4N19_RS00715 [WP_005883141_1] or C4N19_RS12490 [WP_005886674_1]

77. Phosphatidate transport via ABC system (n-C16:0, periplasm) (PA160abcpp)
   ATP [cytosol] + H2O [cytosol] + 1,2-dihexadecanoyl-sn-glycerol 3-phosphate [cytosol] -> ADP [cytosol] + H+ [cytosol] + Phosphate [cytosol] + 1,2-dihexadecanoyl-sn-glycerol 3-phosphate [periplasm]
   Genes: C4N19_RS00715 [WP_005883141_1] or C4N19_RS12490 [WP_005886674_1]

78. Phosphatidate transport via ABC system (n-C16:1, periplasm) (PA161abcpp)
   ATP [cytosol] + H2O [cytosol] + 1,2-dihexadec-9-enoyl-sn-glycerol 3-phosphate [cytosol] -> ADP [cytosol] + H+ [cytosol] + Phosphate [cytosol] + 1,2-dihexadec-9-enoyl-sn-glycerol 3-phosphate [periplasm]
   Genes: C4N19_RS00715 [WP_005883141_1] or C4N19_RS12490 [WP_005886674_1]

79. Phosphatidate transport via ABC system (n-C18:0, periplasm) (PA180abcpp)
   ATP [cytosol] + H2O [cytosol] + 1,2-dioctadecanoyl-sn-glycerol 3-phosphate [cytosol] -> ADP [cytosol] + H+ [cytosol] + Phosphate [cytosol] + 1,2-dioctadecanoyl-sn-glycerol 3-phosphate [periplasm]
   Genes: C4N19_RS00715 [WP_005883141_1] or C4N19_RS12490 [WP_005886674_1]

80. Phosphatidate transport via ABC system (n-C18:1, periplasm) (PA181abcpp)
   ATP [cytosol] + H2O [cytosol] + 1,2-dioctadec-11-enoyl-sn-glycerol 3-phosphate [cytosol] -> ADP [cytosol] + H+ [cytosol] + Phosphate [cytosol] + 1,2-dioctadec-11-enoyl-sn-glycerol 3-phosphate [periplasm]
   Genes: C4N19_RS00715 [WP_005883141_1] or C4N19_RS12490 [WP_005886674_1]

81. Phosphatidylethanolamine transport via ABC system (n-C12:0, periplasm) (PE120abcpp)
   ATP [cytosol] + H2O [cytosol] + Phosphatidylethanolamine (didodecanoyl, n-C12:0) [cytosol] -> ADP [cytosol] + H+ [cytosol] + Phosphate [cytosol] + Phosphatidylethanolamine (didodecanoyl, n-C12:0) [periplasm]
   Genes: C4N19_RS00720 [WP_005883139_1] or C4N19_RS00715 [WP_005883141_1] or C4N19_RS12490 [WP_005886674_1]

82. Phosphatidylethanolamine transport via ABC system (n-C14:0, periplasm) (PE140abcpp)
   ATP [cytosol] + H2O [cytosol] + Phosphatidylethanolamine (ditetradecanoyl, n-C14:0) [cytosol] -> ADP [cytosol] + H+ [cytosol] + Phosphate [cytosol] + Phosphatidylethanolamine (ditetradecanoyl, n-C14:0) [periplasm]
   Genes: C4N19_RS00715 [WP_005883141_1] or C4N19_RS12490 [WP_005886674_1]

83. Phosphatidylethanolamine transport via ABC system (n-C14:1, periplasm) (PE141abcpp)
   ATP [cytosol] + H2O [cytosol] + Phosphatidylethanolamine (ditetradec-7-enoyl, n-C14:1) [cytosol] -> ADP [cytosol] + H+ [cytosol] + Phosphate [cytosol] + Phosphatidylethanolamine (ditetradec-7-enoyl, n-C14:1) [periplasm]
   Genes: C4N19_RS00715 [WP_005883141_1] or C4N19_RS12490 [WP_005886674_1]

84. Phosphatidylethanolamine transport via ABC system (n-C16:0, periplasm) (PE160abcpp)
   ATP [cytosol] + H2O [cytosol] + Phosphatidylethanolamine (dihexadecanoyl, n-C16:0) [cytosol] -> ADP [cytosol] + H+ [cytosol] + Phosphate [cytosol] + Phosphatidylethanolamine (dihexadecanoyl, n-C16:0) [periplasm]
   Genes: C4N19_RS00720 [WP_005883139_1] or C4N19_RS00715 [WP_005883141_1] or C4N19_RS12490 [WP_005886674_1]

85. Phosphatidylethanolamine transport via ABC system (n-C16:1, periplasm) (PE161abcpp)
   ATP [cytosol] + H2O [cytosol] + Phosphatidylethanolamine (dihexadec-9enoyl, n-C16:1) [cytosol] -> ADP [cytosol] + H+ [cytosol] + Phosphate [cytosol] + Phosphatidylethanolamine (dihexadec-9enoyl, n-C16:1) [periplasm]
   Genes: C4N19_RS00720 [WP_005883139_1] or C4N19_RS00715 [WP_005883141_1] or C4N19_RS12490 [WP_005886674_1]

86. Phosphatidylethanolamine transport via ABC system (n-C18:0, periplasm) (PE180abcpp)
   ATP [cytosol] + H2O [cytosol] + Phosphatidylethanolamine (dioctadecanoyl, n-C18:0) [cytosol] -> ADP [cytosol] + H+ [cytosol] + Phosphate [cytosol] + Phosphatidylethanolamine (dioctadecanoyl, n-C18:0) [periplasm]
   Genes: C4N19_RS00720 [WP_005883139_1] or C4N19_RS00715 [WP_005883141_1] or C4N19_RS12490 [WP_005886674_1]

87. Phosphatidylethanolamine transport via ABC system (n-C18:1, periplasm) (PE181abcpp)
   ATP [cytosol] + H2O [cytosol] + Phosphatidylethanolamine (dioctadec-11-enoyl, n-C18:1) [cytosol] -> ADP [cytosol] + H+ [cytosol] + Phosphate [cytosol] + Phosphatidylethanolamine (dioctadec-11-enoyl, n-C18:1) [periplasm]
   Genes: C4N19_RS00720 [WP_005883139_1] or C4N19_RS00715 [WP_005883141_1] or C4N19_RS12490 [WP_005886674_1]

88. Phosphatidylglycerol transport via ABC system (n-C12:0, periplasm) (PG120abcpp)
   ATP [cytosol] + H2O [cytosol] + Phosphatidylglycerol (didodecanoyl, n-C12:0) [cytosol] -> ADP [cytosol] + H+ [cytosol] + Phosphate [cytosol] + Phosphatidylglycerol (didodecanoyl, n-C12:0) [periplasm]
   Genes: C4N19_RS00715 [WP_005883141_1] or C4N19_RS12490 [WP_005886674_1]

89. Phosphatidylglycerol transport via ABC system (n-C14:0, periplasm) (PG140abcpp)
   ATP [cytosol] + H2O [cytosol] + Phosphatidylglycerol (ditetradecanoyl, n-C14:0) [cytosol] -> ADP [cytosol] + H+ [cytosol] + Phosphate [cytosol] + Phosphatidylglycerol (ditetradecanoyl, n-C14:0) [periplasm]
   Genes: C4N19_RS00715 [WP_005883141_1] or C4N19_RS12490 [WP_005886674_1]

90. Phosphatidylglycerol transport via ABC system (n-C14:1, periplasm) (PG141abcpp)
   ATP [cytosol] + H2O [cytosol] + Phosphatidylglycerol (ditetradec-7-enoyl, n-C14:1) [cytosol] -> ADP [cytosol] + H+ [cytosol] + Phosphate [cytosol] + Phosphatidylglycerol (ditetradec-7-enoyl, n-C14:1) [periplasm]
   Genes: C4N19_RS00715 [WP_005883141_1] or C4N19_RS12490 [WP_005886674_1]

91. Phosphatidylglycerol transport via ABC system (n-C16:0, periplasm) (PG160abcpp)
   ATP [cytosol] + H2O [cytosol] + Phosphatidylglycerol (dihexadecanoyl, n-C16:0) [cytosol] -> ADP [cytosol] + H+ [cytosol] + Phosphate [cytosol] + Phosphatidylglycerol (dihexadecanoyl, n-C16:0) [periplasm]
   Genes: C4N19_RS00715 [WP_005883141_1] or C4N19_RS12490 [WP_005886674_1]

92. Phosphatidylglycerol transport via ABC system (n-C16:1, periplasm) (PG161abcpp)
   ATP [cytosol] + H2O [cytosol] + Phosphatidylglycerol (dihexadec-9-enoyl, n-C16:1) [cytosol] -> ADP [cytosol] + H+ [cytosol] + Phosphate [cytosol] + Phosphatidylglycerol (dihexadec-9-enoyl, n-C16:1) [periplasm]
   Genes: C4N19_RS00715 [WP_005883141_1] or C4N19_RS12490 [WP_005886674_1]

93. Phosphatidylglycerol transport via ABC system (n-C18:0, periplasm) (PG180abcpp)
   ATP [cytosol] + H2O [cytosol] + Phosphatidylglycerol (dioctadecanoyl, n-C18:0) [cytosol] -> ADP [cytosol] + H+ [cytosol] + Phosphate [cytosol] + Phosphatidylglycerol (dioctadecanoyl, n-C18:0) [periplasm]
   Genes: C4N19_RS00715 [WP_005883141_1] or C4N19_RS12490 [WP_005886674_1]

94. Phosphatidylglycerol transport via ABC system (n-C18:1, periplasm) (PG181abcpp)
   ATP [cytosol] + H2O [cytosol] + Phosphatidylglycerol (dioctadec-11-enoyl, n-C18:1) [cytosol] -> ADP [cytosol] + H+ [cytosol] + Phosphate [cytosol] + Phosphatidylglycerol (dioctadec-11-enoyl, n-C18:1) [periplasm]
   Genes: C4N19_RS00715 [WP_005883141_1] or C4N19_RS12490 [WP_005886674_1]

95. Phosphatidylglycerophosphate transport via ABC system (n-C12:0, periplasm) (PGP120abcpp)
   ATP [cytosol] + H2O [cytosol] + Phosphatidylglycerophosphate (didodecanoyl, n-C12:0) [cytosol] -> ADP [cytosol] + H+ [cytosol] + Phosphate [cytosol] + Phosphatidylglycerophosphate (didodecanoyl, n-C12:0) [periplasm]
   Genes: C4N19_RS00720 [WP_005883139_1] or C4N19_RS00715 [WP_005883141_1] or C4N19_RS12490 [WP_005886674_1]

96. Phosphatidylglycerophosphate transport via ABC system (n-C14:0, periplasm) (PGP140abcpp)
   ATP [cytosol] + H2O [cytosol] + Phosphatidylglycerophosphate (ditetradecanoyl, n-C14:0) [cytosol] -> ADP [cytosol] + H+ [cytosol] + Phosphate [cytosol] + Phosphatidylglycerophosphate (ditetradecanoyl, n-C14:0) [periplasm]
   Genes: C4N19_RS00715 [WP_005883141_1] or C4N19_RS12490 [WP_005886674_1]

97. Phosphatidylglycerophosphate transport via ABC system (n-C14:1, periplasm) (PGP141abcpp)
   ATP [cytosol] + H2O [cytosol] + Phosphatidylglycerophosphate (ditetradec-7-enoyl, n-C14:1) [cytosol] -> ADP [cytosol] + H+ [cytosol] + Phosphate [cytosol] + Phosphatidylglycerophosphate (ditetradec-7-enoyl, n-C14:1) [periplasm]
   Genes: C4N19_RS00715 [WP_005883141_1] or C4N19_RS12490 [WP_005886674_1]

98. Phosphatidylglycerophosphate transport via ABC system (n-C16:0, periplasm) (PGP160abcpp)
   ATP [cytosol] + H2O [cytosol] + Phosphatidylglycerophosphate (dihexadecanoyl, n-C16:0) [cytosol] -> ADP [cytosol] + H+ [cytosol] + Phosphate [cytosol] + Phosphatidylglycerophosphate (dihexadecanoyl, n-C16:0) [periplasm]
   Genes: C4N19_RS00720 [WP_005883139_1] or C4N19_RS00715 [WP_005883141_1] or C4N19_RS12490 [WP_005886674_1]

99. Phosphatidylglycerophosphate transport via ABC system (n-C16:1, periplasm) (PGP161abcpp)
   ATP [cytosol] + H2O [cytosol] + Phosphatidylglycerophosphate (dihexadec-9-enoyl, n-C16:1) [cytosol] -> ADP [cytosol] + H+ [cytosol] + Phosphate [cytosol] + Phosphatidylglycerophosphate (dihexadec-9-enoyl, n-C16:1) [periplasm]
   Genes: C4N19_RS00720 [WP_005883139_1] or C4N19_RS00715 [WP_005883141_1] or C4N19_RS12490 [WP_005886674_1]

100. Phosphatidylglycerophosphate transport via ABC system (n-C18:0, periplasm) (PGP180abcpp)
   ATP [cytosol] + H2O [cytosol] + Phosphatidylglycerophosphate (dioctadecanoyl, n-C18:0) [cytosol] -> ADP [cytosol] + H+ [cytosol] + Phosphate [cytosol] + Phosphatidylglycerophosphate (dioctadecanoyl, n-C18:0) [periplasm]
   Genes: C4N19_RS00720 [WP_005883139_1] or C4N19_RS00715 [WP_005883141_1] or C4N19_RS12490 [WP_005886674_1]

101. Phosphatidylglycerophosphate transport via ABC system (n-C18:1, periplasm) (PGP181abcpp)
   ATP [cytosol] + H2O [cytosol] + Phosphatidylglycerophosphate (dioctadec-11-enoyl, n-C18:1) [cytosol] -> ADP [cytosol] + H+ [cytosol] + Phosphate [cytosol] + Phosphatidylglycerophosphate (dioctadec-11-enoyl, n-C18:1) [periplasm]
   Genes: C4N19_RS00720 [WP_005883139_1] or C4N19_RS00715 [WP_005883141_1] or C4N19_RS12490 [WP_005886674_1]

102. Protoheme transport via ABC system (periplasm) (PHEMEabcpp), EC 3.6.3.41
   ATP [cytosol] + H2O [cytosol] + Protoheme [cytosol] -> ADP [cytosol] + H+ [cytosol] + Phosphate [cytosol] + Protoheme [periplasm]
   Genes: yajC [WP_005883499_1] and tgt [WP_005886419_1] and secD [WP_005886737_1]

103. Pantothenate sodium symporter (periplasm) (PNTOt4pp)
   Sodium [periplasm] + (R)-Pantothenate [periplasm] -> Sodium [cytosol] + (R)-Pantothenate [cytosol]
   Genes: panF [WP_005884128_1]

104. Na+/Propionate symporter (periplasm) (PPAt4pp)
   Sodium [periplasm] + Propionate (n-C3:0) [periplasm] -> Sodium [cytosol] + Propionate (n-C3:0) [cytosol]
   Genes: C4N19_RS01705 [WP_005885133_1]

105. L-proline reversible transport via proton symport (periplasm) (PROt2rpp)
   H+ [periplasm] + L-Proline [periplasm] <-> H+ [cytosol] + L-Proline [cytosol]

106. Na+/Proline-L symporter (periplasm) (PROt4pp)
   Sodium [periplasm] + L-Proline [periplasm] -> Sodium [cytosol] + L-Proline [cytosol]
   Genes: C4N19_RS01705 [WP_005885133_1]

107. Putrescine transport via ABC system (periplasm) (PTRCabcpp), EC 3.6.3.31
   ATP [cytosol] + H2O [cytosol] + Putrescine [periplasm] -> ADP [cytosol] + H+ [cytosol] + Phosphate [cytosol] + Putrescine [cytosol]
   Genes: C4N19_RS11265 [WP_005887109_1]

108. Putrescine/ornithine antiporter (periplasm) (PTRCORNt7pp)
   Ornithine [cytosol] + Putrescine [periplasm] <-> Putrescine [cytosol] + Ornithine [periplasm]

109. D-ribose transport via ABC system (periplasm) (RIBabcpp), EC 3.6.3.17
   ATP [cytosol] + H2O [cytosol] + D-Ribose [periplasm] -> ADP [cytosol] + H+ [cytosol] + Phosphate [cytosol] + D-Ribose [cytosol]
   Genes: C4N19_RS03625 [WP_005883249_1] or (rbsD [WP_005885849_1] and rbsA [WP_005885851_1] and rbsC [WP_005885853_1] and rbsB [WP_005885855_1])

110. Salmochelin S4 transport via ABC system periplasm (SALCHS4abcpp)
   ATP [cytosol] + H2O [cytosol] + Salmochelin-S4 [cytosol] -> ADP [cytosol] + H+ [cytosol] + Phosphate [cytosol] + Salmochelin-S4 [periplasm]
   Genes: C4N19_RS00720 [WP_005883139_1]

111. Salicin transport via PEPPyr  periplasm (SALCptspp)
   Phosphoenolpyruvate [cytosol] + Salicin [periplasm] -> Pyruvate [cytosol] + Salicin 6-phosphate [cytosol]

112. L-serine reversible transport via proton symport (periplasm) (SERt2rpp)
   H+ [periplasm] + L-Serine [periplasm] <-> H+ [cytosol] + L-Serine [cytosol]

113. L-serine via sodium symport (periplasm) (SERt4pp)
   Sodium [periplasm] + L-Serine [periplasm] -> Sodium [cytosol] + L-Serine [cytosol]
   Genes: sstT [WP_005886237_1]

114. Sucrose transport via PEP:Pyr  (periplasm) (SUCptspp)
   Phosphoenolpyruvate [cytosol] + Sucrose [periplasm] -> Pyruvate [cytosol] + Sucrose 6-phosphate [cytosol]
   Genes: C4N19_RS08045 [WP_005884803_1]

115. L-threonine  via sodium symport (periplasm) (THRt4pp)
   Sodium [periplasm] + L-Threonine [periplasm] -> Sodium [cytosol] + L-Threonine [cytosol]
   Genes: sstT [WP_005886237_1]

116. Toluene transport via diffusion (TOLtpp)
   Toluene [periplasm] <-> Toluene [cytosol]

117. Trehalose transport via PEP:Pyr PTS (periplasm) (TREptspp), EC 2.7.1.69
   Phosphoenolpyruvate [cytosol] + Trehalose [periplasm] -> Pyruvate [cytosol] + Alpha,alpha'-Trehalose 6-phosphate [cytosol]
   Genes: C4N19_RS02540 [WP_005886209_1]

118. L-valine reversible transport via proton symport (periplasm) (VALt2rpp)
   H+ [periplasm] + L-Valine [periplasm] <-> H+ [cytosol] + L-Valine [cytosol]

119. Glutathione export via ABC system (cytoplasm to periplasm) (GTHRDabc2pp)
   ATP [cytosol] + Reduced glutathione [cytosol] + H2O [cytosol] -> ADP [cytosol] + H+ [cytosol] + Phosphate [cytosol] + Reduced glutathione [periplasm]

120. Reduced glutathione via ABC system (periplasm) (GTHRDabcpp)
   ATP [cytosol] + H2O [cytosol] + Reduced glutathione [periplasm] -> ADP [cytosol] + Reduced glutathione [cytosol] + H+ [cytosol] + Phosphate [cytosol]
   Genes: (C4N19_RS09535 [WP_005885477_1] and C4N19_RS12255 [WP_005886761_1] and nikC [WP_005886766_1] and nikB [WP_040494217_1]) or (C4N19_RS09535 [WP_005885477_1] and C4N19_RS12255 [WP_005886761_1] and nikC [WP_005887415_1] and nikB [WP_040494217_1])

121. Indole transport via proton symport, irreversible (periplasm) (INDOLEt2pp)
   H+ [cytosol] + Indole [cytosol] -> H+ [periplasm] + Indole [periplasm]
   Genes: WP_040494208.1

122. Indole transport via proton symport, reversible (periplasm) (INDOLEt2rpp)
   H+ [periplasm] + Indole [periplasm] <-> H+ [cytosol] + Indole [cytosol]

Genes: C4N19_RS12985, C4N19_RS02715, WP_005884623.1, nagE, C4N19_RS12260, WP_040493461.1, C4N19_RS12935, celB, ptsP, C4N19_RS05120, C4N19_RS13025, C4N19_RS13010, C4N19_RS09190, C4N19_RS09185, C4N19_RS09180, C4N19_RS08050, era, C4N19_RS00720, C4N19_RS04455, WP_005884624.1, dcuC, mglA, mglC, mglB, C4N19_RS05835, gltS, C4N19_RS09535, C4N19_RS12255, nikC, nikB, C4N19_RS02800, WP_040494208.1, WP_005884125.1, C4N19_RS00715, C4N19_RS12490, C4N19_RS08550, C4N19_RS05080, C4N19_RS04445, C4N19_RS01965, C4N19_RS00745, melB, yajC, tgt, secD, panF, C4N19_RS01705, C4N19_RS11265, C4N19_RS03625, rbsD, rbsA, rbsC, rbsB, sstT, C4N19_RS08045, C4N19_RS02540